One subsystem of AGORA2 Prevotella histicola JCM 15637 DNF00424, a genome-scale metabolic model of Prevotella histicola JCM 15637 DNF00424, version 2.01: 6 reactions and 1 gene.
Reactions are grouped by the subsystem they have in other AGORA2 strains.

1. ATP synthase (four protons for one ATP), periplasmatic
   ADP [cytoplasm] + 4 proton [periplasm] + hydrogenphosphate [cytoplasm] -> ATP [cytoplasm] + Water [cytoplasm] + 3 proton [cytoplasm]

2. cytochrome oxidase bd (menaquinol-8: 2 protons), periplasmatic
   2 proton [cytoplasm] + Menaquinol 8 [cytoplasm] + 0.5 O2 [cytoplasm] -> Water [cytoplasm] + 2 proton [periplasm] + Menaquinone 8 [cytoplasm]

3. cytochrome oxidase bd (ubiquinol-8: 2 protons), periplasmatic
   2 proton [cytoplasm] + 0.5 O2 [cytoplasm] + Ubiquinol-8 [cytoplasm] -> Water [cytoplasm] + 2 proton [periplasm] + Ubiquinone-8 [cytoplasm]

4. hydrogenase (ubiquinone-8: 2 protons), periplasmatic
   Hydrogen [cytoplasm] + 2 proton [cytoplasm] + Ubiquinone-8 [cytoplasm] -> 2 proton [periplasm] + Ubiquinol-8 [cytoplasm]

5. NADH dehydrogenase (ubiquinone-8 & 3.5 protons), periplasmatic
   4.5 proton [cytoplasm] + Nicotinamide adenine dinucleotide - reduced [cytoplasm] + Ubiquinone-8 [cytoplasm] -> 3.5 proton [periplasm] + Nicotinamide adenine dinucleotide [cytoplasm] + Ubiquinol-8 [cytoplasm]

6. Cytochrome c nitrite reductase, EC 1.7.2.2
   6 Ferricytochrome c + 2 Water + Ammonium <-> 6 Ferrocytochrome C + 8 proton + Nitrite  (cytoplasm)
   Genes: JCM15637_RS08225

Subsystem: Respiration